Reactions with no subsystem in an organism or community that the file does not name (part 14 of 34)
Subsystem of consensus_com (YunliEricHsieh/IMIC), a genome-scale metabolic model of an organism or community that the file does not name. It holds 8999 reactions and 2728 genes.

2794. 4-Hydroxyphenylacetaldehyde:NAD+ oxidoreductase
   4-Hydroxyphenylacetaldehyde-c0 + NAD+ + H2O => 2 H+ + NADH + 4-Hydroxyphenylacetate  (c 2)
   Genes: PP4_02310 or PP4_06170 or PP4_12200 or PP4_18840 or PP4_18980 or PP4_20470 or PP4_20680 or PP4_20800 or PP4_21020 or PP4_21770 or PP4_23950 or PP4_25230 or PP4_31370 or PP4_31410 or PP4_31580 or PP4_32550 or PP4_42310 or PP4_45650 or PP4_51260 or PP4_53430

2795. 4 hydroxyphenylacetate 3 monooxygenase FADH2
   FADH2 + 4-Hydroxyphenylacetate + O2 => FAD + 3-4-Dihydroxyphenylacetate + H2O  (c 2)

2796. 4 hydroxyphenylacetate 3 monooxygenase nadh
   H+ + NADH + 4-Hydroxyphenylacetate + O2 => 3-4-Dihydroxyphenylacetate + NAD+ + H2O  (c 2)
   Genes: PP4_19440

2797. 4-Hydroxyphenylacetaldehyde:NAD+ oxidoreductase
   2 H+ + NADH + 4-Hydroxyphenylacetate => 4-Hydroxyphenylacetaldehyde-c0 + NAD+ + H2O  (c 2)
   Genes: PP4_02310 or PP4_06170 or PP4_12200 or PP4_18840 or PP4_18980 or PP4_20470 or PP4_20680 or PP4_20800 or PP4_21020 or PP4_21770 or PP4_23950 or PP4_25230 or PP4_31370 or PP4_31410 or PP4_31580 or PP4_32550 or PP4_42310 or PP4_45650 or PP4_51260 or PP4_53430

2798. 4-Hydroxyphenylacetaldehyde:NADP+ oxidoreductase
   4-Hydroxyphenylacetaldehyde-c0 + NADP+ + H2O => 2 H+ + 4-Hydroxyphenylacetate + NADPH  (c 2)
   Genes: PP4_20640 or PP4_21010 or PP4_22370 or PP4_26470 or PP4_38590

2799. 4-Hydroxyphenylacetaldehyde:NADP+ oxidoreductase
   2 H+ + 4-Hydroxyphenylacetate + NADPH => 4-Hydroxyphenylacetaldehyde-c0 + NADP+ + H2O  (c 2)
   Genes: PP4_20640 or PP4_21010 or PP4_22370 or PP4_26470 or PP4_38590

2800. 4-Hydroxyphenylethanol:NAD+ oxidoreductase
   H+ + NADH + 4-Hydroxyphenylacetaldehyde-c0 => Tyrosol-c0 + NAD+  (c 2)
   Genes: PP4_34460

2801. 4-Hydroxyphenylethanol:NAD+ oxidoreductase
   Tyrosol-c0 + NAD+ => H+ + NADH + 4-Hydroxyphenylacetaldehyde-c0  (c 2)
   Genes: PP4_34460

2802. L-tyrosine ammonia-lyase (trans-p-hydroxycinnamate-forming)
   L-Tyrosine => 4-Coumarate-c0 + Ammonium  (c 2)
   Genes: PP4_06700 or PP4_06790 or PP4_20680 or PP4_21770 or PP4_53430

2803. 3-(aryl)acrylate reductase
   4-Coumarate-c0 + ETF-Reduced-c0 => H+ + Phloretate-c0 + ETF-Oxidized-c0  (c 2)

2804. 3-(aryl)acryloyl-CoA:(R)-3-(aryl)lactate CoA-transferase
   4-Coumarate-c0 + (R)-3-(4-hydroxyphenyl)lactoyl-CoA-c0 => 4-Coumaroyl-CoA-c0 + HPL-c0  (c 2)
   Genes: PP4_03380

2805. 3-(aryl)acryloyl-CoA:(R)-3-(aryl)lactate CoA-transferase
   4-Coumaroyl-CoA-c0 + HPL-c0 => 4-Coumarate-c0 + (R)-3-(4-hydroxyphenyl)lactoyl-CoA-c0  (c 2)

2806. L-Tyrosine,L-dopa:oxygen oxidoreductase
   O2 + L-Tyrosine => Dopaquinone-c0 + H2O  (c 2)
   Genes: PP4_33460

2807. L-Tyrosine:tRNA(Tyr) ligase (AMP-forming)
   ATP + L-Tyrosine + tRNA(Tyr)-c0 => H+ + Diphosphate + AMP + L-Tyrosyl-tRNA(Tyr)-c0  (c 2)
   Genes: PP4_08180 or PP4_12060 or PP4_19500 or PP4_38330

2808. L-Tyrosine:tRNA(Tyr) ligase (AMP-forming)
   H+ + Diphosphate + AMP + L-Tyrosyl-tRNA(Tyr)-c0 => ATP + L-Tyrosine + tRNA(Tyr)-c0  (c 2)
   Genes: PP4_13480

2809. L-phenylalanine ammonia-lyase (trans-cinnamate-forming)
   L-Phenylalanine => Ammonium + Trans-Cinnamate  (c 2)
   Genes: PP4_33460

2810. L-phenylalanine carboxy-lyase (phenylethylamine-forming)
   H+ + L-Phenylalanine => CO2 + Phenethylamine  (c 2)
   Genes: PP4_06700 or PP4_06790 or PP4_20680 or PP4_21770 or PP4_53430

2811. Phenethylamine oxidase
   Phenethylamine + O2 + H2O => Phenylacetaldehyde + Ammonium + Hydrogen peroxide  (c 2)
   Genes: PP4_37320

2812. L-Phenylalanine,tetrahydrobiopterin:oxygen oxidoreductase (4-hydroxylating)
   Tetrahydrobiopterin-c0 + O2 + L-Phenylalanine => Dihydrobiopterin-c0 + L-Tyrosine + H2O  (c 2)
   Genes: PP4_13920

2813. 5,6,7,8-tetrahydrobiopterin:NAD+ oxidoreductase
   H+ + NADH + Dihydrobiopterin-c0 => Tetrahydrobiopterin-c0 + NAD+  (c 2)
   Genes: PP4_33700

2814. L-phenylalanine,tetrahydrobiopterin:oxygen oxidoreductase(4-hydroxylating)
   Tetrahydrobiopterin-c0 + O2 + L-Phenylalanine => 4a-Hydroxytetrahydrobiopterin-c0 + L-Tyrosine  (c 2)
   Genes: PP4_46430

2815. 4a-hydroxytetrahydrobiopterin hydro-lyase
   4a-Hydroxytetrahydrobiopterin-c0 => Dihydrobiopterin-c0 + H2O  (c 2)
   Genes: PP4_03990 or PP4_04010 or PP4_22780 or PP4_35720 or PP4_50130

2816. 5,6,7,8-tetrahydrobiopterin:NADP+ oxidoreductase
   H+ + Dihydrobiopterin-c0 + NADPH => Tetrahydrobiopterin-c0 + NADP+  (c 2)
   Genes: PP4_13300

2817. 5,6,7,8-tetrahydrobiopterin:NAD+ oxidoreductase
   Tetrahydrobiopterin-c0 + NAD+ => H+ + NADH + Dihydrobiopterin-c0  (c 2)
   Genes: PP4_33700

2818. 4a-hydroxytetrahydrobiopterin hydro-lyase
   Dihydrobiopterin-c0 + H2O => 4a-Hydroxytetrahydrobiopterin-c0  (c 2)
   Genes: PP4_03990 or PP4_04010 or PP4_22780 or PP4_35720 or PP4_50130

2819. 5,6,7,8-tetrahydrobiopterin:NADP+ oxidoreductase
   Tetrahydrobiopterin-c0 + NADP+ => H+ + Dihydrobiopterin-c0 + NADPH  (c 2)
   Genes: PP4_36800

2820. L-Phenylalanine:tRNA(Ala) ligase (AMP-forming)
   ATP + L-Phenylalanine + tRNA(Phe)-c0 => H+ + Diphosphate + AMP + L-Phenylalanyl-tRNA(Phe)-c0  (c 2)
   Genes: PP4_11440

2821. L-Phenylalanine:tRNA(Ala) ligase (AMP-forming)
   H+ + Diphosphate + AMP + L-Phenylalanyl-tRNA(Phe)-c0 => ATP + L-Phenylalanine + tRNA(Phe)-c0  (c 2)
   Genes: PP4_11440

2822. L-arogenate:NAD+ oxidoreductase_c
   L-Arogenate + NAD+ => NADH + CO2 + L-Tyrosine  (c 2)
   Genes: PP4_05220

2823. L-erythro-4-Hydroxyglutamate:NAD+ oxidoreductase
   2 H+ + NADH + 4-Hydroxy-L-glutamate-c0 => L-4-Hydroxyglutamatesemialdehyde-c0 + NAD+ + H2O  (c 2)
   Genes: PP4_09630 or PP4_23610 and PP4_35980

2824. L-erythro-4-Hydroxyglutamate:NAD+ oxidoreductase
   L-4-Hydroxyglutamatesemialdehyde-c0 + NAD+ + H2O => 2 H+ + NADH + 4-Hydroxy-L-glutamate-c0  (c 2)
   Genes: PP4_46560

2825. L-1-Pyrroline-3-hydroxy-5-carboxylate:NAD+ oxidoreductase
   H+ + NADH + 4-Hydroxy-L-glutamate-c0 => NAD+ + 3-Hydroxy-L-1-pyrroline-5-carboxylate-c0 + 2 H2O  (c 2)
   Genes: PP4_02310 or PP4_06170 or PP4_12200 or PP4_18840 or PP4_18980 or PP4_20470 or PP4_20800 or PP4_21020 or PP4_23950 or PP4_25230 or PP4_31370 or PP4_31410 or PP4_31580 or PP4_32550 or PP4_42310 or PP4_45650 or PP4_50110 or PP4_51260

2826. L-1-Pyrroline-3-hydroxy-5-carboxylate:NAD+ oxidoreductase
   NAD+ + 3-Hydroxy-L-1-pyrroline-5-carboxylate-c0 + 2 H2O => H+ + NADH + 4-Hydroxy-L-glutamate-c0  (c 2)
   Genes: PP4_02310 or PP4_06170 or PP4_12200 or PP4_18840 or PP4_18980 or PP4_20470 or PP4_20800 or PP4_21020 or PP4_23950 or PP4_25230 or PP4_31370 or PP4_31410 or PP4_31580 or PP4_32550 or PP4_42310 or PP4_45650 or PP4_50110 or PP4_51260

2827. L-1-Pyrroline-3-hydroxy-5-carboxylate:NADP+ oxidoreductase
   H+ + 4-Hydroxy-L-glutamate-c0 + NADPH => NADP+ + 3-Hydroxy-L-1-pyrroline-5-carboxylate-c0 + 2 H2O  (c 2)
   Genes: PP4_26430

2828. L-1-Pyrroline-3-hydroxy-5-carboxylate:NADP+ oxidoreductase
   NADP+ + 3-Hydroxy-L-1-pyrroline-5-carboxylate-c0 + 2 H2O => H+ + 4-Hydroxy-L-glutamate-c0 + NADPH  (c 2)

2829. L-2-Aminoadipate-6-semialdehyde:NAD+ 6-oxidoreductase
   NAD+ + H2O + 2-Aminoadipate 6-semialdehyde-c0 => 2 H+ + NADH + L 2 Aminoadipate  (c 2)
   Genes: PP4_12430 or PP4_12430 or PP4_12430 or PP4_15280 and PP4_15280 or PP4_53230

2830. L-2-Aminoadipate-6-semialdehyde:NAD+ 6-oxidoreductase
   2 H+ + NADH + L 2 Aminoadipate => NAD+ + H2O + 2-Aminoadipate 6-semialdehyde-c0  (c 2)
   Genes: PP4_12430 or PP4_12430 or PP4_12430 or PP4_15280 and PP4_15280 or PP4_53230

2831. L-2-Aminoadipate-6-semialdehyde:NADP+ 6-oxidoreductase
   NADP+ + H2O + 2-Aminoadipate 6-semialdehyde-c0 => 2 H+ + L 2 Aminoadipate + NADPH  (c 2)
   Genes: PP4_51910

2832. L-2-Aminoadipate-6-semialdehyde:NADP+ 6-oxidoreductase
   2 H+ + L 2 Aminoadipate + NADPH => NADP+ + H2O + 2-Aminoadipate 6-semialdehyde-c0  (c 2)
   Genes: PP4_51910

2833. L-Pipecolate:NAD+ 2-oxidoreductase
   L-pipecolic acid; piperidine-2-carboxylic acid + NAD+ => 2 H+ + NADH + Delta1-Piperideine-2-carboxylate  (c 2)
   Genes: PP4_26820

2834. RXN-8243.c_c
   Hydrogen peroxide + 6-Amino-2-oxohexanoate => CO2 + 5-Aminopentanoate + H2O  (c 2)
   Genes: PP4_15840 or PP4_15840

2835. D Lysinepyruvate aminotransferase
   D-Alanine + 6-Amino-2-oxohexanoate => D-Lysine + Pyruvate  (c 2)
   Genes: PP4_03420 and PP4_03430

2836. gamma-Amino-gamma-cyanobutanoate aminohydrolase
   D-Glutamate + Ammonium => H+ + 4-Amino-4-cyanobutanoic acid-c0 + 2 H2O  (c 2)
   Genes: PP4_17410 or PP4_17420

2837. gamma-Amino-gamma-cyanobutanoate aminohydrolase
   H+ + 4-Amino-4-cyanobutanoic acid-c0 + 2 H2O => Ammonium + L-Glutamate  (c 2)
   Genes: PP4_17410 or PP4_17420

2838. gamma-Amino-gamma-cyanobutanoate aminohydrolase
   H+ + 4-Amino-4-cyanobutanoic acid-c0 + 2 H2O => D-Glutamate + Ammonium  (c 2)
   Genes: PP4_17410 or PP4_17420

2839. Isocitrate:NADP+ oxidoreductase
   H+ + Oxalosuccinate-c0 + NADPH => NADP+ + Isocitrate  (c 2)
   Genes: PP4_36470

2840. Isocitrate:NAD+ oxidoreductase (decarboxylating)
   NAD+ + Isocitrate => NADH + CO2 + 2-Oxoglutarate  (c 2)
   Genes: PP4_28810

2841. Isocitrate:NADP+ oxidoreductase
   NADP+ + Isocitrate => H+ + Oxalosuccinate-c0 + NADPH  (c 2)
   Genes: PP4_36470

2842. Isocitrate:NADP+ oxidoreductase
   H+ + Oxalosuccinate-c0 + NADPH => D-threo-Isocitric acid-c0 + NADP+  (c 2)
   Genes: PP4_17410 or PP4_17420

2843. isocitrate glyoxylate-lyase (succinate-forming)
   D-threo-Isocitric acid-c0 => Succinate + Glyoxylate  (c 2)
   Genes: PP4_16390

2844. Isocitrate:NAD+ oxidoreductase (decarboxylating)
   D-threo-Isocitric acid-c0 + NAD+ => NADH + CO2 + 2-Oxoglutarate  (c 2)
   Genes: PP4_38440

2845. Isocitrate:NADP+ oxidoreductase
   D-threo-Isocitric acid-c0 + NADP+ => H+ + Oxalosuccinate-c0 + NADPH  (c 2)
   Genes: PP4_17410 or PP4_17420

2846. Isocitrate:NADP+ oxidoreductase
   H+ + Oxalosuccinate-c0 + NADPH => D-erythro-Isocitric acid-c0 + NADP+  (c 2)
   Genes: PP4_34800 or PP4_34830

2847. isocitrate glyoxylate-lyase (succinate-forming)
   D-erythro-Isocitric acid-c0 => Succinate + Glyoxylate  (c 2)
   Genes: PP4_38440

2848. Isocitrate:NAD+ oxidoreductase (decarboxylating)
   D-erythro-Isocitric acid-c0 + NAD+ => NADH + CO2 + 2-Oxoglutarate  (c 2)
   Genes: PP4_17010

2849. Isocitrate:NADP+ oxidoreductase
   D-erythro-Isocitric acid-c0 + NADP+ => H+ + Oxalosuccinate-c0 + NADPH  (c 2)
   Genes: PP4_34800 or PP4_34830

2850. isocitrate hydro-lyase (cis-aconitate-forming)
   D-erythro-Isocitric acid-c0 => Cis-Aconitate + H2O  (c 2)
   Genes: PP4_43060

2851. Aconitase (half-reaction A, Citrate hydro-lyase)
   Cis-Aconitate + H2O => Citrate  (c 2)
   Genes: PP4_34800 or PP4_37360

2852. citrate hydroxymutase
   Citrate => D-threo-Isocitric acid-c0  (c 2)
   Genes: PP4_34800 or PP4_34830

2853. isocitrate hydro-lyase (cis-aconitate-forming)
   D-threo-Isocitric acid-c0 => Cis-Aconitate + H2O  (c 2)
   Genes: PP4_34800 or PP4_34830

2854. isocitrate hydro-lyase (cis-aconitate-forming)
   Cis-Aconitate + H2O => D-threo-Isocitric acid-c0  (c 2)
   Genes: PP4_34800 or PP4_34830

2855. citrate hydroxymutase
   D-threo-Isocitric acid-c0 => Citrate  (c 2)
   Genes: PP4_34800 or PP4_34830

2856. citrate hydroxymutase
   Citrate => D-erythro-Isocitric acid-c0  (c 2)
   Genes: PP4_24910

2857. citrate hydroxymutase
   D-erythro-Isocitric acid-c0 => Citrate  (c 2)
   Genes: PP4_24910

2858. isocitrate hydro-lyase (cis-aconitate-forming)
   Cis-Aconitate + H2O => D-erythro-Isocitric acid-c0  (c 2)
   Genes: PP4_19100

2859. Aconitase (half-reaction B, Isocitrate hydro-lyase)
   Isocitrate => Cis-Aconitate + H2O  (c 2)
   Genes: PP4_04030 or PP4_13390

2860. citrate hydroxymutase
   Isocitrate => Citrate  (c 2)
   Genes: PP4_17670 or PP4_24940 or PP4_26910 and PP4_17680 or PP4_24930

2861. L-threonine dehydrogenase
   L-Threonine + NAD+ => H+ + NADH + L-2-Amino-3-oxobutanoate  (c 2)
   Genes: PP4_13930 or PP4_24110 or PP4_25680 or PP4_28790 or PP4_52140

2862. L-allo-threonine dehydrogenase
   H+ + L-2-Amino-3-oxobutanoate + NADPH => L-Allo-threonine + NADP+  (c 2)
   Genes: PP4_24260 or PP4_30910 or PP4_35660

2863. L-allo-threonine dehydrogenase
   L-Allo-threonine + NADP+ => H+ + L-2-Amino-3-oxobutanoate + NADPH  (c 2)
   Genes: none (spontaneous)

2864. Acetyl-CoA:glycine C-acetyltransferase
   L-2-Amino-3-oxobutanoate + CoA => Acetyl-CoA + Glycine  (c 2)
   Genes: PP4_01530 or PP4_42350 and PP4_32780

2865. L-allo-Threonine Aldolase
   L-Allo-threonine => Glycine + Acetaldehyde  (c 2)
   Genes: PP4_32640

2866. L-threonine deaminase
   L-Threonine => 2-Oxobutanoate + Ammonium  (c 2)
   Genes: PP4_42400

2867. L-Threonine:tRNA(Thr) ligase (AMP-forming)
   L-Threonine + ATP + tRNA(Thr)-c0 => 2 H+ + Diphosphate + AMP + L-Threonyl-tRNA(Thr)-c0  (c 2)
   Genes: PP4_08210

2868. L-Threonine:tRNA(Thr) ligase (AMP-forming)
   2 H+ + Diphosphate + AMP + L-Threonyl-tRNA(Thr)-c0 => L-Threonine + ATP + tRNA(Thr)-c0  (c 2)
   Genes: PP4_43320 or PP4_46460

2869. Phospho-threonine phosphatase
   L-Threonine + Phosphate => L-Threonine O-3-phosphate + H2O  (c 2)
   Genes: PP4_52230

2870. L-threonine-O-3-phosphate carboxy-lyase
   H+ + L-Threonine O-3-phosphate => CO2 + (R)-1-Aminopropan-2-yl phosphate-c0  (c 2)
   Genes: PP4_17130 or PP4_42950 or PP4_54120

2871. adenosylcobyric acid:(R)-1-aminopropan-2-yl phosphate ligase
   (R)-1-Aminopropan-2-yl phosphate-c0 + ATP + Adenosylcobyric acid-c0 => H+ + Adenosyl cobinamide phosphate-c0 + ADP + Phosphate  (c 2)
   Genes: PP4_40950

2872. ornithine racemase
   Ornithine => D-Ornithine  (c 2)
   Genes: PP4_20640 or PP4_21010 or PP4_22370 or PP4_26470 or PP4_38590

2873. D Amino acid dehydrogenase  orn D
   FAD + D-Ornithine + H2O => FADH2 + 5-Amino-2-oxopentanoate + Ammonium  (c 2)
   Genes: PP4_14550 or PP4_35420 or PP4_53350

2874. D-Ornithine:oxygen oxidoreductase (deaminating)
   D-Ornithine + O2 + H2O => 5-Amino-2-oxopentanoate + Ammonium + Hydrogen peroxide  (c 2)
   Genes: PP4_08130 or PP4_09800 or PP4_39640 or PP4_44290 or PP4_47080

2875. ornithine racemase
   D-Ornithine => Ornithine  (c 2)
   Genes: PP4_20640 or PP4_21010 or PP4_22370 or PP4_26470 or PP4_38590

2876. Ornithine carbamoyltransferase  catabolic; Carbamoyl-phosphate:L-ornithine carbamoyltransferase_c
   Carbamoyl phosphate + Ornithine => H+ + L-Citrulline + Phosphate  (c 2)
   Genes: PP4_12690 and PP4_52260

2877. Ornithine carbamoyltransferase  catabolic; Carbamoyl-phosphate:L-ornithine carbamoyltransferase_c
   H+ + L-Citrulline + Phosphate => Carbamoyl phosphate + Ornithine  (c 2)
   Genes: PP4_24930 and PP4_24940

2878. R05230
   Deacetylcephalosporin C-c0 + Carbamoyl phosphate => O-Carbamoyl-deacetylcephalosporin C-c0 + Phosphate  (c 2)
   Genes: PP4_33760

2879. R05230
   O-Carbamoyl-deacetylcephalosporin C-c0 + Phosphate => Deacetylcephalosporin C-c0 + Carbamoyl phosphate  (c 2)
   Genes: PP4_33760

2880. Carbamoyl-phosphate:3-hydroxymethylceph-3-em-4-carboxylate carbamoyltransferase
   Carbamoyl phosphate + 3-Hydroxymethyl ceph-3-em-4-carboxylate-c0 => Phosphate + 3-Carbamoyloxymethylcephem-c0  (c 2)
   Genes: PP4_11190 and PP4_11200

2881. Carbamoyl-phosphate:3-hydroxymethylceph-3-em-4-carboxylate carbamoyltransferase
   Phosphate + 3-Carbamoyloxymethylcephem-c0 => Carbamoyl phosphate + 3-Hydroxymethyl ceph-3-em-4-carboxylate-c0  (c 2)
   Genes: PP4_11190 and PP4_11200

2882. Carbamate kinase
   2 H+ + Carbamoyl phosphate + ADP => CO2 + ATP + Ammonium  (c 2)

2883. ATP:carbamate phosphotransferase
   Carbamoyl phosphate + ADP => ATP + Carbamate-c0  (c 2)
   Genes: PP4_46330

2884. ATP:carbamate phosphotransferase
   ATP + Carbamate-c0 => Carbamoyl phosphate + ADP  (c 2)
   Genes: PP4_46330

2885. carbamate hydro-lyase_c
   2 H+ + Carbamate-c0 => CO2 + Ammonium  (c 2)
   Genes: PP4_41650 or PP4_15840

2886. rxn42682_c
   O2 + NADPH + Ornithine => NADP+ + N5-hydroxy-L-ornithine + H2O  (c 2)
   Genes: PP4_51080

2887. rxn42682_c
   NADP+ + N5-hydroxy-L-ornithine + H2O => O2 + NADPH + Ornithine  (c 2)

2888. adenosylcobyric acid:(R)-1-aminopropan-2-ol ligase (ADP-forming)
   1-Aminopropan-2-ol-c0 + ATP + Adenosylcobyric acid-c0 => H+ + Adenosyl cobinamide-c0 + ADP + Phosphate  (c 2)

2889. 2-Amino-4-hydroxy-6-(erythro-1,2,3-trihydroxypropyl) dihydropteridine triphosphate phosphohydrolase (alkaline optimum)
   2-Amino-4-hydroxy-6-(erythro-1,2,3-trihydroxypropyl)dihydropteridine triphosphate + 3 H2O => 2 H+ + Dihydroneopterin-c0 + 3 Phosphate  (c 2)
   Genes: PP4_39560

2890. 2-amino-4-hydroxy-6-(D-erythro-1,2,3-trihydroxypropyl)-7,8-dihydropteridine glycolaldehyde-lyase
   Dihydroneopterin-c0 => 2 Amino 4 hydroxy 6 hydroxymethyl 7 8 dihydropteridine + Glycolaldehyde  (c 2)
   Genes: PP4_12340

2891. 1,2-Ethanediol:NAD+ oxidoreductase
   H+ + NADH + Glycolaldehyde => 1,2-Ethanediol-c0 + NAD+  (c 2)
   Genes: PP4_24910

2892. 1,2-Ethanediol:NAD+ oxidoreductase
   1,2-Ethanediol-c0 + NAD+ => H+ + NADH + Glycolaldehyde  (c 2)
   Genes: PP4_24910

2893. Polyphosphate kinase  PolyP synthesis
   Polyphosphate 50 + 47 ADP => 47 ATP + Inorganic triphosphate  (c 2)
   Genes: PP4_53510

2894. nucleoside triphosphate phosphohydrolase
   DGTP + H2O => H+ + DGDP + Phosphate  (c 2)
   Genes: PP4_48150

2895. NAD kinase (dGTP)
   DGTP + NAD+ => H+ + DGDP + NADP+  (c 2)
   Genes: PP4_38230

2896. Nucleoside-diphosphate kinase (ATP:dGDP)
   DGTP + ADP => ATP + DGDP  (c 2)
   Genes: PP4_42050 or PP4_44260

2897. 4-glutathionyl cyclophosphamide hydrolase
   Aldophosphamide-c0 + Reduced glutathione => 4-Glutathionyl cyclophosphamide-c0 + H2O  (c 2)
   Genes: PP4_41520

2898. R-nitrile:glutathione R-transferase
   Reduced glutathione + R-CN-c0 => H+ + Hydrogen cyanide + R-S-Glutathione-c0  (c 2)
   Genes: PP4_38460 and PP4_38470

2899. Cysteine hydrogen-sulfide-lyase (adding HCN)
   D-Cysteine + Hydrogen cyanide => H+ + L-3-Cyanoalanine-c0 + Hydrogen sulfide  (c 2)
   Genes: PP4_07210 or PP4_09250 or PP4_20340 or PP4_26050 or PP4_26800 or PP4_26850 or PP4_35740 or PP4_37130

2900. R-nitrile:glutathione R-transferase
   H+ + Hydrogen cyanide + R-S-Glutathione-c0 => Reduced glutathione + R-CN-c0  (c 2)
   Genes: PP4_38460 and PP4_38470

2901. glutathione-S-transferase
   Reduced glutathione + Aflatoxin B1-exo-8,9-epoxide-c0 => Aflatoxin B1exo-8,9-epoxide-GSH-c0  (c 2)

2902. glutathione-S-transferase
   Aflatoxin B1exo-8,9-epoxide-GSH-c0 => Reduced glutathione + Aflatoxin B1-exo-8,9-epoxide-c0  (c 2)

2903. glutathione:NADP+ oxidoreductase_c
   2 Reduced glutathione + NADP+ => H+ + Oxidized glutathione + NADPH  (c 2)
   Genes: PP4_36970

2904. gamma-glutamyltranspeptidase family protein
   H2O + R-S-Glutathione-c0 => L-Glutamate + R-S-Alanylglycine-c0  (c 2)
   Genes: PP4_06590 or PP4_15110

2905. (5-Glutamyl)-peptide:amino-acid 5-glutamyltransferase
   H+ + H2O + R-S-Glutathione-c0 => L-Glutamate + R-S-Cysteinylglycine-c0  (c 2)
   Genes: PP4_43290

2906. 2-chloro-2,5-dihydro-5-oxofuran-2-acetate lyase
   Chloride + 2,5-Dichloro-carboxymethylenebut-2-en-4-olide-c0 => 2,3,5-Trichloro-cis,cis-muconate-c0  (c 2)
   Genes: PP4_50300

2907. 2-chloro-2,5-dihydro-5-oxofuran-2-acetate lyase
   2,3,5-Trichloro-cis,cis-muconate-c0 => Chloride + 2,5-Dichloro-carboxymethylenebut-2-en-4-olide-c0  (c 2)

2908. R05391
   4-Carboxymethylenebut-2-en-4-olide-c0 + Chloride => 3-Chloro-cis,cis-muconate-c0  (c 2)
   Genes: PP4_32700

2909. R05391
   3-Chloro-cis,cis-muconate-c0 => 4-Carboxymethylenebut-2-en-4-olide-c0 + Chloride  (c 2)
   Genes: PP4_32700

2910. 4-Carboxymethylenebut-2-en-4-olide lactonohydrolase
   4-Carboxymethylenebut-2-en-4-olide-c0 + H2O => H+ + Maleylacetate-c0  (c 2)

2911. 3-oxoadipate:NAD+ oxidoreductase
   H+ + NADH + Maleylacetate-c0 => 3-Oxoadipate + NAD+  (c 2)
   Genes: PP4_21460

2912. 3-oxoadipate:NADP+ oxidoreductase
   H+ + Maleylacetate-c0 + NADPH => NADP+ + 3-Oxoadipate  (c 2)
   Genes: PP4_17290 or PP4_43720 or PP4_53500

2913. 5-fluoromuconolactone lactonohydrolase
   2 H+ + F--c0 + Maleylacetate-c0 => 5-Fluoromuconolactone-c0 + H2O  (c 2)

2914. 5-fluoromuconolactone lactonohydrolase
   5-Fluoromuconolactone-c0 + H2O => 2 H+ + F--c0 + Maleylacetate-c0  (c 2)

2915. 4-fluoromuconolactone lactonohydrolase
   2 H+ + F--c0 + Maleylacetate-c0 => 4-Fluoromuconolactone-c0 + H2O  (c 2)
   Genes: PP4_15840 or PP4_41650

2916. 4-fluoromuconolactone lactonohydrolase
   4-Fluoromuconolactone-c0 + H2O => 2 H+ + F--c0 + Maleylacetate-c0  (c 2)
   Genes: PP4_15840 or PP4_41650

2917. 4-fluoromuconolactone lyase (decyclizing)
   4-Fluoromuconolactone-c0 => H+ + 3-Fluoro-cis,cis-muconate-c0  (c 2)

2918. 4-fluoromuconolactone lyase (decyclizing)
   H+ + 3-Fluoro-cis,cis-muconate-c0 => 4-Fluoromuconolactone-c0  (c 2)
   Genes: PP4_21170

2919. Atrazine chlorohydrolase
   H+ + Hydroxyatrazine-c0 + Chloride => Atrazine-c0 + H2O  (c 2)
   Genes: PP4_11520

2920. Atrazine chlorohydrolase
   Atrazine-c0 + H2O => H+ + Hydroxyatrazine-c0 + Chloride  (c 2)
   Genes: PP4_11520

2921. 4-(Ethylamino)-2-hydroxy-6-(isopropylamino)-1,3,5-triazine ethylaminohydrolase
   H+ + Hydroxyatrazine-c0 + H2O => N-Isopropylammelide-c0 + Ethylamine-c0  (c 2)

2922. N-Isopropylammelide isopropylaminohydrolase
   H+ + N-Isopropylammelide-c0 + H2O => Cyanuric acid-c0 + 2-Propanamine-c0  (c 2)
   Genes: PP4_20330 or PP4_26070 and PP4_35730 or PP4_37140

2923. N-Isopropylammelide isopropylaminohydrolase
   Cyanuric acid-c0 + 2-Propanamine-c0 => H+ + N-Isopropylammelide-c0 + H2O  (c 2)
   Genes: PP4_20330 or PP4_26070 and PP4_35730 or PP4_37140

2924. 4-(Ethylamino)-2-hydroxy-6-(isopropylamino)-1,3,5-triazine ethylaminohydrolase
   N-Isopropylammelide-c0 + Ethylamine-c0 => H+ + Hydroxyatrazine-c0 + H2O  (c 2)

2925. N-isopropylammelide isopropylaminohydrolase
   Cyanuric acid-c0 + Ammonium => H+ + Ammelide-c0 + H2O  (c 2)
   Genes: PP4_15410

2926. N-isopropylammelide isopropylaminohydrolase
   H+ + Ammelide-c0 + H2O => Cyanuric acid-c0 + Ammonium  (c 2)
   Genes: PP4_15410

2927. 4-(ethylamino)-2-hydroxy-6-(isopropylamino)-1,3,5-triazine ethylaminohydrolase
   H+ + Ammelide-c0 + Chloride => 2-Chloro-4-hydroxy-6-amino-1,3,5-triazine-c0 + H2O  (c 2)
   Genes: PP4_01810

2928. 4-(ethylamino)-2-hydroxy-6-(isopropylamino)-1,3,5-triazine ethylaminohydrolase
   2-Chloro-4-hydroxy-6-amino-1,3,5-triazine-c0 + H2O => H+ + Ammelide-c0 + Chloride  (c 2)
   Genes: PP4_01810

2929. 2-chloro-2,5-dihydro-5-oxofuran-2-acetate lyase (decyclizing)
   trans-4-Carboxymethylenebut-2-en-4-olide-c0 + Chloride => 2-Chloro-cis,cis-muconate-c0  (c 2)
   Genes: PP4_32700

2930. 2-chloro-2,5-dihydro-5-oxofuran-2-acetate lyase (decyclizing)
   2-Chloro-cis,cis-muconate-c0 => trans-4-Carboxymethylenebut-2-en-4-olide-c0 + Chloride  (c 2)
   Genes: PP4_41920

2931. 4-carboxymethylenebut-2-en-4-olide lactonohydrolase
   trans-4-Carboxymethylenebut-2-en-4-olide-c0 + H2O => H+ + Maleylacetate-c0  (c 2)
   Genes: PP4_21190 or PP4_48170

2932. 2,3,5-trichlorodienelactone lyase (decyclizing)
   2,3,5-Trichlorodienelactone-c0 + Chloride => Tetrachloro-cis,cis-muconate-c0  (c 2)
   Genes: PP4_21170

2933. 2,3,5-trichlorodienelactone lyase (decyclizing)
   Tetrachloro-cis,cis-muconate-c0 => 2,3,5-Trichlorodienelactone-c0 + Chloride  (c 2)

2934. 2,3,5-trichlorodienelactone lactonohydrolase
   2,3,5-Trichlorodienelactone-c0 + H2O => H+ + 2,3,5-Trichloromaleylacetate-c0  (c 2)
   Genes: PP4_21170

2935. chloromuconate cycloisomerase
   H+ + Chloride + 3-Chloro-2-methyldienelactone-c0 => 3,5-Dichloro-2-methylmuconolactone-c0  (c 2)
   Genes: PP4_21170

2936. chloromuconate cycloisomerase
   3,5-Dichloro-2-methylmuconolactone-c0 => H+ + Chloride + 3-Chloro-2-methyldienelactone-c0  (c 2)

2937. chloromuconate cycloisomerase
   2-Chloro-5-methyl-cis-dienelactone-c0 + Chloride => 3,5-Dichloro-2-methylmuconate-c0  (c 2)

2938. chloromuconate chloromuconate
   H+ + 3,5-Dichloro-2-methylmuconate-c0 => 3,5-Dichloro-2-methylmuconolactone-c0  (c 2)
   Genes: PP4_21170

2939. chloromuconate chloromuconate
   3,5-Dichloro-2-methylmuconolactone-c0 => H+ + 3,5-Dichloro-2-methylmuconate-c0  (c 2)
   Genes: PP4_21170

2940. chloromuconate cycloisomerase
   3,5-Dichloro-2-methylmuconate-c0 => 2-Chloro-5-methyl-cis-dienelactone-c0 + Chloride  (c 2)

2941. dienelactone hydrolase
   2-Chloro-5-methyl-cis-dienelactone-c0 + H2O => H+ + 2-Chloro-5-methylmaleylacetate-c0  (c 2)
   Genes: PP4_21460

2942. dienelactone hydrolase
   3-Chloro-2-methyldienelactone-c0 + H2O => H+ + 3-Chloro-2-methylmaleylacetate-c0  (c 2)
   Genes: PP4_21170

2943. 2-Chloro-2,5-dihydro-5-oxofuran-2-acetate lyase (decyclizing)
   H+ + 3-Chloro-cis,cis-muconate-c0 => 2-Chloro-5-oxo-2,5-dihydrofuran-2-acetate-c0  (c 2)

2944. 2-Chloro-2,5-dihydro-5-oxofuran-2-acetate lyase (decyclizing)
   2-Chloro-5-oxo-2,5-dihydrofuran-2-acetate-c0 => H+ + 3-Chloro-cis,cis-muconate-c0  (c 2)

2945. 4-carboxymethylenebut-2-en-4-olide lactonohydrolase
   2,5-Dichloro-carboxymethylenebut-2-en-4-olide-c0 + H2O => H+ + 2,5-Dichloro-4-oxohex-2-enedioate-c0  (c 2)

2946. Methionine racemase
   D-Methionine => L-Methionine  (c 2)
   Genes: PP4_22370

2947. alpha-Aminopropiononitrile aminohydrolase
   H+ + alpha-Aminopropiononitrile-c0 + 2 H2O => D-Alanine + Ammonium  (c 2)
   Genes: PP4_44120

2948. murein D,D-carboxypeptidase (murein5px4p) (periplasm)
   D-Alanine + two disacharide linked murein units, tetrapeptide corsslinked tetrapeptide (A2pm->D-ala) (middle of chain)-c0 => two disacharide linked murein units, pentapeptide crosslinked tetrapeptide (A2pm->D-ala) (middle of chain)-c0 + H2O  (c 2)
   Genes: PP4_08410 or PP4_20750 or PP4_48740 or PP4_51490

2949. murein D,D-carboxypeptidase (murein5px4px4p) (periplasm)
   D-Alanine + three disacharide linked murein units (tetrapeptide crosslinked tetrapeptide (A2pm->D-ala) & tetrapeptide corsslinked tetrapeptide (A2pm->D-ala)) (middle of chain)-c0 => three disacharide linked murein units (pentapeptide crosslinked tetrapeptide (A2pm->D-ala) tetrapeptide corsslinked tetrapeptide (A2pm->D-ala)) (middle of chain)-c0 + H2O  (c 2)
   Genes: PP4_08410 or PP4_20750 or PP4_48740 or PP4_51490

2950. Alanine racemase
   D-Alanine => L-Alanine  (c 2)
   Genes: PP4_39120 or PP4_44630 or PP4_46700

2951. murein D,D-carboxypeptidase (murein5p5p) (periplasm)
   D-Alanine + two linked disacharide pentapeptide and tetrapeptide murein units (uncrosslinked, middle of chain)-c0 => H2O + two linked disacharide pentapeptide murein units (uncrosslinked, middle of chain)-c0  (c 2)
   Genes: PP4_08410 or PP4_20750 or PP4_48740 or PP4_51490

2952. murein L,D-carboxypeptidase (murein5p5p) (periplasm)
   H2O + two linked disacharide pentapeptide murein units (uncrosslinked, middle of chain)-c0 => D-Alanyl-D-alanine + two linked disacharide pentapeptide and tripeptide murein units (uncrosslinked, middle of chain)-c0  (c 2)

2953. murein D,D-carboxypeptidase (murein5p3p) (periplasm)
   H2O + two linked disacharide pentapeptide and tripeptide murein units (uncrosslinked, middle of chain)-c0 => D-Alanine + two linked disacharide tetrapeptide and tripeptide murein units (uncrosslinked, middle of chain)-c0  (c 2)
   Genes: PP4_11900 or PP4_28880 or PP4_45270

2954. murein D,D-carboxypeptidase (murein5p4p) (periplasm)
   D-Alanine + two linked disacharide tetrapeptide murein units (uncrosslinked, middle of chain)-c0 => H2O + two linked disacharide pentapeptide and tetrapeptide murein units (uncrosslinked, middle of chain)-c0  (c 2)
   Genes: PP4_08410 or PP4_20750 or PP4_48740 or PP4_51490

2955. murein D,D-carboxypeptidase (murein5p4p) (periplasm)
   H2O + two linked disacharide pentapeptide and tetrapeptide murein units (uncrosslinked, middle of chain)-c0 => D-Alanine + two linked disacharide tetrapeptide murein units (uncrosslinked, middle of chain)-c0  (c 2)
   Genes: PP4_08410 or PP4_20750 or PP4_48740 or PP4_51490

2956. murein D,D-carboxypeptidase (murein5p3p) (periplasm)
   D-Alanine + two linked disacharide tetrapeptide and tripeptide murein units (uncrosslinked, middle of chain)-c0 => H2O + two linked disacharide pentapeptide and tripeptide murein units (uncrosslinked, middle of chain)-c0  (c 2)
   Genes: PP4_01400

2957. murein L,D-carboxypeptidase (murein4p4p) (periplasm)
   D-Alanine + two linked disacharide tetrapeptide and tripeptide murein units (uncrosslinked, middle of chain)-c0 => H2O + two linked disacharide tetrapeptide murein units (uncrosslinked, middle of chain)-c0  (c 2)

2958. murein L,D-carboxypeptidase (murein4p4p) (periplasm)
   H2O + two linked disacharide tetrapeptide murein units (uncrosslinked, middle of chain)-c0 => D-Alanine + two linked disacharide tetrapeptide and tripeptide murein units (uncrosslinked, middle of chain)-c0  (c 2)

2959. murein L,D-carboxypeptidase (murein4p3p) (periplasm)
   D-Alanine + two linked disacharide tripeptide murein units (uncrosslinked, middle of chain)-c0 => H2O + two linked disacharide tetrapeptide and tripeptide murein units (uncrosslinked, middle of chain)-c0  (c 2)
   Genes: PP4_00180 or PP4_00340 or PP4_01400 or PP4_34040

2960. murein L,D-carboxypeptidase (murein4p3p) (periplasm)
   H2O + two linked disacharide tetrapeptide and tripeptide murein units (uncrosslinked, middle of chain)-c0 => D-Alanine + two linked disacharide tripeptide murein units (uncrosslinked, middle of chain)-c0  (c 2)

2961. alpha-Aminopropiononitrile aminohydrolase
   D-Alanine + Ammonium => H+ + alpha-Aminopropiononitrile-c0 + 2 H2O  (c 2)
   Genes: PP4_06990 and PP4_07000

2962. Prephenate dehydratase
   H+ + Prephenate => CO2 + Phenylpyruvate + H2O  (c 2)
   Genes: PP4_01870 or PP4_04630

2963. Prephenate:NADP+ oxidoreductase(decarboxylating)_c
   NADP+ + Prephenate => CO2 + 3-(4-Hydroxyphenyl)pyruvate + NADPH  (c 2)
   Genes: PP4_37910 and PP4_01400

2964. L-arogenate:2-oxoglutarate aminotransferase
   L-Aspartate + Prephenate => Oxaloacetate + L-Arogenate  (c 2)
   Genes: PP4_24910

2965. Glutaminase
   L-Glutamine + H2O => Ammonium + L-Glutamate  (c 2)
   Genes: PP4_38340

2966. Glutamine phosphoribosyldiphosphate amidotransferase
   5-Phospho-alpha-D-ribose 1-diphosphate + L-Glutamine + H2O => Diphosphate + 5-Phospho-beta-D-ribosylamine + L-Glutamate  (c 2)
   Genes: PP4_45430

2967. L-Glutamine:tRNA(Gln) ligase (AMP-forming)
   ATP + L-Glutamine + tRNA(Gln)-c0 => H+ + Diphosphate + AMP + Gln-tRNA(Gln)-c0  (c 2)
   Genes: PP4_00520 and PP4_00530

2968. L-Glutamine:tRNA(Gln) ligase (AMP-forming)
   H+ + Diphosphate + AMP + Gln-tRNA(Gln)-c0 => ATP + L-Glutamine + tRNA(Gln)-c0  (c 2)
   Genes: PP4_44210

2969. 6-thioxanthine 5'-monophosphate:L-glutamine amido-ligase (AMP-forming)
   ATP + L-Glutamine + 6-Thioxanthine 5'-monophosphate-c0 + H2O => 3 H+ + Diphosphate + 6-Thioguanosine monophosphate-c0 + AMP + L-Glutamate  (c 2)

2970. 6-thioguanosine monophosphate:diphosphate phospho-D-ribosyltransferase
   Diphosphate + 6-Thioguanosine monophosphate-c0 => 5-Phospho-alpha-D-ribose 1-diphosphate + Thioguanine-c0  (c 2)
   Genes: PP4_19090

2971. 1-(5-phospho-D-ribosyl)-ATP:diphosphate phospho-alpha-D-ribosyl-transferase
   5-Phospho-alpha-D-ribose 1-diphosphate + ATP => H+ + Diphosphate + Phosphoribosyl-ATP-c0  (c 2)
   Genes: PP4_23280

2972. Phosphoribosyl-ATP pyrophosphohydrolase
   Phosphoribosyl-ATP-c0 + H2O => 2 H+ + Diphosphate + Phosphoribosyl-AMP-c0  (c 2)
   Genes: PP4_50810

2973. 1-(5-phospho-D-ribosyl)-AMP 1,6-hydrolase
   Phosphoribosyl-AMP-c0 + H2O => 1-(5-Phosphoribosyl)-5-[(5-phosphoribosylamino)methylideneamino]imidazole-4-carboxamide  (c 2)
   Genes: PP4_35750

2974. 1-(5-phospho-D-ribosyl)-AMP 1,6-hydrolase
   1-(5-Phosphoribosyl)-5-[(5-phosphoribosylamino)methylideneamino]imidazole-4-carboxamide => Phosphoribosyl-AMP-c0 + H2O  (c 2)
   Genes: PP4_35750

2975. 1-(5'-Phosphoribosyl)-5-amino-4-imidazolecarboxamide:pyrophosphate phosphoribosyltransferase
   5-Phospho-alpha-D-ribose 1-diphosphate + 5-Amino-4-imidazolecarboxyamide-c0 => H+ + Diphosphate + 5-Amino-1-(5-Phospho-D-ribosyl)imidazole-4-carboxamide  (c 2)

2976. 5-fluorouridine monophosphate:diphosphate phospho-alpha-D-ribosyl-transferase
   5-Phospho-alpha-D-ribose 1-diphosphate + 5-FU-c0 => Diphosphate + 5-Fluorouridine monophosphate-c0  (c 2)
   Genes: PP4_14880 and PP4_14890

2977. 6-thioinosine 5'-monophosphate:diphosphate phospho-D-ribosyltransferase
   5-Phospho-alpha-D-ribose 1-diphosphate + Mercaptopurine-c0 => Diphosphate + 6-Thioinosine 5'-monophosphate-c0  (c 2)

2978. 6-thioinosine 5'-monophosphate:NAD+ oxidoreductase
   6-Thioinosine 5'-monophosphate-c0 + NAD+ + H2O => H+ + NADH + 6-Thioxanthine 5'-monophosphate-c0  (c 2)
   Genes: PP4_43720 or PP4_53500

2979. 6-thioinosine 5'-monophosphate:NAD+ oxidoreductase
   H+ + NADH + 6-Thioxanthine 5'-monophosphate-c0 => 6-Thioinosine 5'-monophosphate-c0 + NAD+ + H2O  (c 2)

2980. 6-thioinosine 5'-monophosphate:diphosphate phospho-D-ribosyltransferase
   Diphosphate + 6-Thioinosine 5'-monophosphate-c0 => 5-Phospho-alpha-D-ribose 1-diphosphate + Mercaptopurine-c0  (c 2)
   Genes: PP4_42850

2981. 6-methylthiopurine 5'-monophosphate ribonucleotide:diphosphate phospho-D-ribosyltransferase
   5-Phospho-alpha-D-ribose 1-diphosphate + 6-Methylmercaptopurine-c0 => Diphosphate + 6-Methylthioinosine-5'-monophosphate-c0  (c 2)
   Genes: PP4_42850

2982. 6-thioguanosine monophosphate:diphosphate phospho-D-ribosyltransferase
   5-Phospho-alpha-D-ribose 1-diphosphate + Thioguanine-c0 => Diphosphate + 6-Thioguanosine monophosphate-c0  (c 2)
   Genes: PP4_19090

2983. adenine phosphoribosyltransferase
   5-Phospho-alpha-D-ribose 1-diphosphate + C04051-c0 => H+ + Diphosphate + 5-Amino-1-(5-Phospho-D-ribosyl)imidazole-4-carboxamide  (c 2)
   Genes: PP4_27230 or PP4_48050 or PP4_51840

2984. 6-mercaptopurin:oxygen oxidoreductase
   Mercaptopurine-c0 + 2 O2 + 2 H2O => 2 Hydrogen peroxide + 6-Thiourate-c0  (c 2)

2985. 5-Hydroxy-L-tryptophan decarboxy-lyase
   H+ + 5-Hydroxy-L-tryptophan-c0 => CO2 + Serotonin-c0  (c 2)
   Genes: PP4_39690

2986. 5-Hydroxytryptamine:oxygen oxidoreductase(deaminating)(flavin-containing)
   Serotonin-c0 + O2 + H2O => 5-Hydroxyindoleacetaldehyde-c0 + Ammonium + Hydrogen peroxide  (c 2)
   Genes: PP4_51000

2987. 3-Sulfo-L-alanine carboxy-lyase (taurine-forming)
   H+ + L-Cysteate-c0 => CO2 + Taurine  (c 2)
   Genes: PP4_36420 or PP4_52540

2988. (R)-2-hydroxyacid:NAD+ oxidoreductase
   H+ + NADH + 3-Sulfopyruvate-c0 => (2R)-3-Sulfolactate-c0 + NAD+  (c 2)
   Genes: PP4_02310 or PP4_06170 or PP4_12200 or PP4_18840 or PP4_18980 or PP4_20470 or PP4_20680 or PP4_21770 or PP4_23950 or PP4_31370 or PP4_31410 or PP4_31580 or PP4_32550 or PP4_42310 or PP4_45650 or PP4_51260 or PP4_53430

2989. (R)-2-hydroxyacid:NAD+ oxidoreductase
   (2R)-3-Sulfolactate-c0 + NAD+ => H+ + NADH + 3-Sulfopyruvate-c0  (c 2)
   Genes: PP4_41520

2990. 3-hydroxyacyl-CoA dehydrogenase (3-oxooctanoyl-CoA)
   (S)-3-Hydroxyoctanoyl-CoA + NAD+ => H+ + NADH + 3-Oxooctanoyl-CoA  (c 2)
   Genes: PP4_36010 or PP4_37140

2991. 3-hydroxyacyl-[acyl-carrier-protein] dehydratase (n-C8:0)
   (R)-3-Hydroxyoctanoyl-[acyl-carrier protein] => H2O + Trans-Oct-2-enoyl-[acyl-carrier protein]  (c 2)
   Genes: PP4_09630

2992. Enoyl-[acyl-carrier-protein] reductase (NADH) (n-C8:0)
   H+ + NADH + Trans-Oct-2-enoyl-[acyl-carrier protein] => NAD+ + Octanoyl-ACP (n-C8:0ACP)  (c 2)
   Genes: PP4_09630 or PP4_20900 or PP4_20960 or PP4_23610 or PP4_27160

2993. Phosphatidate phosphatase (periplasmic, n-C16:1)
   1,2-dihexadec-9-enoyl-sn-glycerol 3-phosphate + H2O => H+ + 1,2-Diacyl-sn-glycerol (dihexadec-9-enoyl, n-C16:1) + Phosphate  (c 2)

2994. diacylglycerol kinase (n-C16:1)_c
   ATP + 1,2-Diacyl-sn-glycerol (dihexadec-9-enoyl, n-C16:1) => ADP + 1,2-dihexadec-9-enoyl-sn-glycerol 3-phosphate  (c 2)
   Genes: PP4_54320

2995. R hydroxy acyl CoA thioesterase  C120
   (R)-3-Hydroxydodecanoyl-CoA + H2O => H+ + 3 Hydroxydodecanoic acid + CoA  (c 2)
   Genes: PP4_47440

2996. R 3 Hydroxyacid Acyl CoA Synthetase  C120
   3 Hydroxydodecanoic acid + ATP + CoA => Diphosphate + (R)-3-Hydroxydodecanoyl-CoA + AMP  (c 2)
   Genes: PP4_12700 or PP4_12710 or PP4_45140

2997. R  Hydroxyacyl CoANADP oxidoreductase
   (R)-3-Hydroxydodecanoyl-CoA + NADP+ => H+ + 3-Oxododecanoyl-CoA + NADPH  (c 2)
   Genes: PP4_38740

2998. 3-ketoacyl-CoA thiolase
   3-Oxododecanoyl-CoA + CoA => Decanoyl-CoA (n-C10:0CoA) + Acetyl-CoA  (c 2)
   Genes: PP4_36000 or PP4_37130

2999. R  Hydroxyacyl CoANADP oxidoreductase
   H+ + 3-Oxododecanoyl-CoA + NADPH => (R)-3-Hydroxydodecanoyl-CoA + NADP+  (c 2)
   Genes: PP4_38740

3000. 3-hydroxyacyl-CoA dehydrogenase (3-oxododecanoyl-CoA)
   (S)-3-Hydroxydodecanoyl-CoA + NAD+ => H+ + NADH + 3-Oxododecanoyl-CoA  (c 2)
   Genes: PP4_36010 or PP4_37140

3001. R  Hydroxyacyl CoANADP oxidoreductase
   H+ + NADPH + 3 oxo 5Z tetradecenyl CoA => NADP+ + 3 hydroxy 5Z tetradecenyl CoA  (c 2)
   Genes: PP4_38740

3002. 3 hydroxyacyl CoA dehydrogenase  3 oxo  5Z  tetradecenyl CoA
   NAD+ + 3-hydroxy-(5Z)-dodecenoyl-CoA => H+ + NADH + 3 oxo 5Z tetradecenyl CoA  (c 2)
   Genes: PP4_36010 or PP4_37140

3003. acyl-CoA oxidase
   H+ + Stearoyl-CoA (n-C18:0CoA) + O2 => Trans-Octadec-2-enoyl-CoA + Hydrogen peroxide  (c 2)
   Genes: PP4_01520

3004. Phosphatidate phosphatase (periplasmic, n-C14:1)
   1,2-ditetradec-7-enoyl-sn-glycerol 3-phosphate + H2O => H+ + 1,2-Diacyl-sn-glycerol (ditetradec-7-enoyl, n-C14:1) + Phosphate  (c 2)

3005. diacylglycerol kinase (n-C14:1)_c
   ATP + 1,2-Diacyl-sn-glycerol (ditetradec-7-enoyl, n-C14:1) => ADP + 1,2-ditetradec-7-enoyl-sn-glycerol 3-phosphate  (c 2)
   Genes: PP4_03720

3006. enoyl-[acyl-carrier-protein] reductase (NADH) (n-C14:1)
   Tetradecenoyl-ACP-c0 + NAD+ => H+ + NADH + trans-3-cis-7-myristoleoyl-[acyl-carrier protein]-c0  (c 2)
   Genes: PP4_10920 or PP4_12390 or PP4_30330

3007. enoyl-[acyl-carrier-protein] reductase (NADPH) (n-C14:1)
   H+ + NADPH + trans-3-cis-7-myristoleoyl-[acyl-carrier protein]-c0 => Tetradecenoyl-ACP-c0 + NADP+  (c 2)
   Genes: PP4_07240